A KEGG organism pathway
Organism: Xanthomonas sp. SI (Prokaryotes > Bacteria > other Gammaproteobacteria > Xanthomonas)
The steps and any description are KEGG's general ones. This genome's genes are matched to them by orthology.
Only part of this genome's gene assignments is listed here.

Reactions:
  L-Glutamate => 2-Oxoglutarate. L-Glutamate + NAD+ + H2O <=> 2-Oxoglutarate + Ammonia + NADH + H+ (R00243, EC 1.4.1.2). Catalysed by glutamate dehydrogenase: HEP75_02613.
  Taurine => 5-L-Glutamyl-taurine. (5-L-Glutamyl)-peptide + Taurine <=> Peptide + 5-L-Glutamyl-taurine (R01687, EC 2.3.2.2). Catalysed by gamma-glutamyltranspeptidase / glutathione hydrolase: ggt (HEP75_00858), HEP75_01884.
  L-Alanine <=> Pyruvate. L-Alanine + NAD+ + H2O <=> Pyruvate + Ammonia + NADH + H+ (R00396, EC 1.4.1.1). Catalysed by alanine dehydrogenase: HEP75_01630.

The pathway described above: Taurine and hypotaurine metabolism - Xanthomonas sp. SI
KEGG pathway xai00430
Class: Metabolism > Metabolism of other amino acids
